Nucleotides in an organism or community that the file does not name
Subsystem of MYb176 (Mvgnu/glyclact), a genome-scale metabolic model of an organism or community that the file does not name. It holds 4 reactions and 1 gene.
The model file names no subsystems; reactions are grouped by the subsystem or pathway that their identifiers have in BiGG, VMH, KEGG or MetaCyc, so a group may be only a fragment of its pathway.

reaction | equation | compartment | EC | gene rule | PMID
ADPglucose diphosphatase | ADPglucose + H2O -> AMP + D-Glucose 1-phosphate + 2 H+ | cytosol | 3.6.1.13, 3.6.1.21, 3.6.1.9 | - | -
Adenylate kinase | CMP + CTP <-> 2 CDP | cytosol | - | GAPJFNCP_03916 | -
Adenylate kinase | CTP + DCMP <-> CDP + DCDP | cytosol | - | GAPJFNCP_03916 | -
Nucleoside-diphosphate kinase (ATP dIDP) | ATP + DIDP; 2'-deoxyinosine-5'-diphosphate(3-) <-> ADP + DITP(4-) | cytosol | 2.7.4.6 | - | -